Metabolic pathways - Paenibacillus lautus (part 8 of 8)
KEGG pathway plw01100
Organism: Paenibacillus lautus (Prokaryotes > Bacteria > Bacilli > Paenibacillus)
The steps and any description are KEGG's general ones. This genome's genes are matched to them by orthology.

Further reactions:
1,4-beta-D-Xylan <=> D-Xylose. D-Xylose + 1,4-beta-D-Xylan <=> 1,4-beta-D-Xylan + H2O (R01433, EC 3.2.1.37). Catalysed by xylan 1,4-beta-xylosidase: D5F53_10730, D5F53_12410, D5F53_12475, D5F53_13110, D5F53_14075, D5F53_21280, D5F53_31355.
D-Xylonate <=> 2-Dehydro-3-deoxy-D-xylonate. D-Xylonate <=> 2-Dehydro-3-deoxy-D-xylonate + H2O (R02429, EC 4.2.1.82). Catalysed by xylonate dehydratase: D5F53_14070.
2-Dehydro-3-deoxy-D-xylonate <=> 2,5-Dioxopentanoate. 2-Dehydro-3-deoxy-D-xylonate <=> 2,5-Dioxopentanoate + H2O (R09186, EC 4.2.1.141). Catalysed by 2-dehydro-3-deoxy-D-arabinonate dehydratase: D5F53_14060.
D-Xylose <=> D-Xylulose (R01432, EC 5.3.1.5). Catalysed by xylose isomerase: xylA.
D-Xylose <=> Xylitol. Xylitol + Oxygen <=> D-Xylose + Hydrogen peroxide (R07152, EC 1.1.3.41). Catalysed by alditol oxidase: D5F53_13875.
Cob(I)alamin <=> Cobamide coenzyme. ATP + Cob(I)alamin <=> Triphosphate + Cobamide coenzyme (R01492, EC 2.5.1.17). Catalysed by cob(I)alamin adenosyltransferase: D5F53_04420.
Deoxycytidine <=> dCMP. dCMP + H2O <=> Deoxycytidine + Orthophosphate (R01664, EC 3.1.3.5). Catalysed by 5'-nucleotidase: D5F53_17030.
(R)-S-Lactoylglutathione <=> (R)-Lactate. (R)-S-Lactoylglutathione + H2O <=> Glutathione + (R)-Lactate (R01736, EC 3.1.2.6). Catalysed by hydroxyacylglutathione hydrolase: D5F53_02305.
2-Keto-D-gluconic acid <=> D-Gluconic acid. D-Gluconic acid + FAD <=> 2-Keto-D-gluconic acid + FADH2 (R01741, EC 1.1.99.3). Catalysed by gluconate 2-dehydrogenase alpha chain: D5F53_15275; gluconate 2-dehydrogenase gamma chain: D5F53_15280.
O-Acetyl-L-homoserine <=> L-Homoserine. Acetyl-CoA + L-Homoserine <=> CoA + O-Acetyl-L-homoserine (R01776, EC 2.3.1.31). Catalysed by homoserine O-acetyltransferase/O-succinyltransferase: D5F53_13095; homoserine O-succinyltransferase/O-acetyltransferase: metA.
O-Acetyl-L-homoserine <=> L-Homocysteine. O-Acetyl-L-homoserine + Thiosulfate + Thioredoxin + H+ <=> L-Homocysteine + Sulfite + Thioredoxin disulfide + Acetate (R02026). Catalysed by cystathionine gamma-synthase: D5F53_04470; O-acetylhomoserine (thiol)-lyase: D5F53_02040.
Imidazole-4-acetaldehyde <=> Imidazole-4-acetate. Imidazole-4-acetaldehyde + NAD+ + H2O <=> Imidazole-4-acetate + NADH + H+ (R04065, EC 1.2.1.3). Catalysed by aldehyde dehydrogenase (NAD+): D5F53_02900.
N-Methylhistamine <=> Methylimidazole acetaldehyde. N-Methylhistamine + H2O + Oxygen <=> Methylimidazole acetaldehyde + Ammonia + Hydrogen peroxide (R04674, EC 1.4.3.4). Catalysed by monoamine oxidase: D5F53_26085.
D-Mannitol 1-phosphate <=> D-Fructose 6-phosphate. D-Mannitol 1-phosphate + NAD+ <=> D-Fructose 6-phosphate + NADH + H+ (R00758, EC 1.1.1.17). Catalysed by mannitol-1-phosphate 5-dehydrogenase: D5F53_30845.
(S)-Lactaldehyde <=> Methylglyoxal. (S)-Lactaldehyde + NADP+ <=> Methylglyoxal + NADPH + H+ (R02260, EC 1.1.1.283). Catalysed by methylglyoxal/glyoxal reductase: D5F53_11245, D5F53_26675.
(S)-Lactaldehyde <=> Methylglyoxal. (S)-Lactaldehyde + NAD+ <=> Methylglyoxal + NADH + H+ (R10715, EC 1.1.1.6). Catalysed by glycerol dehydrogenase: D5F53_07725.
Nicotinamide-beta-riboside <=> Nicotinamide. Nicotinamide-beta-riboside + Orthophosphate <=> Nicotinamide + alpha-D-Ribose 1-phosphate (R02294, EC 2.4.2.1). Catalysed by purine-nucleoside phosphorylase: D5F53_18950; purine-nucleoside phosphorylase: deoD.
Nicotinamide-beta-riboside <=> Nicotinamide D-ribonucleotide. Nicotinamide D-ribonucleotide + H2O <=> Nicotinamide-beta-riboside + Orthophosphate (R02323, EC 3.1.3.5). Catalysed by 5'-nucleotidase: D5F53_17030.
Nicotinamide D-ribonucleotide <=> NAD+. ATP + Nicotinamide D-ribonucleotide <=> Diphosphate + NAD+ (R00137, EC 2.7.7.1, 2.7.7.18). Catalysed by nicotinate-nucleotide adenylyltransferase: D5F53_21090; HTH-type transcriptional regulator, transcriptional repressor of NAD biosynthesis genes: D5F53_30355.
Nicotinamide-beta-riboside <=> Nicotinamide D-ribonucleotide. ATP + Nicotinamide-beta-riboside <=> ADP + Nicotinamide D-ribonucleotide (R02324, EC 2.7.1.22). Catalysed by HTH-type transcriptional regulator, transcriptional repressor of NAD biosynthesis genes: D5F53_30355.
L-Rhamnose <=> L-Rhamnulose (R02437, EC 5.3.1.14). Catalysed by L-rhamnose isomerase: rhaA (D5F53_10555).
L-Rhamnulose <=> L-Rhamnulose 1-phosphate. ATP + L-Rhamnulose <=> ADP + L-Rhamnulose 1-phosphate (R03014, EC 2.7.1.5). Catalysed by rhamnulokinase: D5F53_10560, D5F53_10695.
Deoxycytidine <=> Deoxyuridine. Deoxycytidine + H2O <=> Deoxyuridine + Ammonia (R02485, EC 3.5.4.5). Catalysed by cytidine deaminase: cdd.
Deoxyuridine <=> dUMP. ATP + Deoxyuridine <=> ADP + dUMP (R02099, EC 2.7.1.21). Catalysed by thymidine kinase: D5F53_11040.
Deoxyuridine <=> dUMP. dUMP + H2O <=> Deoxyuridine + Orthophosphate (R02102, EC 3.1.3.5). Catalysed by 5'-nucleotidase: D5F53_17030.
Deoxyuridine <=> Uracil. Deoxyuridine + Orthophosphate <=> Uracil + 2-Deoxy-D-ribose 1-phosphate (R02484, EC 2.4.2.2, 2.4.2.3, 2.4.2.1). Catalysed by pyrimidine-nucleoside phosphorylase: D5F53_01755; uridine phosphorylase: D5F53_23670; purine-nucleoside phosphorylase: D5F53_18950; purine-nucleoside phosphorylase: deoD.
(R)-S-Lactoylglutathione <=> Methylglyoxal. (R)-S-Lactoylglutathione <=> Glutathione + Methylglyoxal (R02530, EC 4.4.1.5). Catalysed by lactoylglutathione lyase: D5F53_04180, D5F53_16000, D5F53_26505, D5F53_26660.
Mannitol <=> D-Mannitol 1-phosphate. Protein N(pi)-phospho-L-histidine + Mannitol <=> Protein histidine + D-Mannitol 1-phosphate (R02704, EC 2.7.1.197). Catalysed by mannitol PTS system EIIA component: D5F53_30840; mannitol PTS system EIICBA or EIICB component: D5F53_30830.
beta-D-Fructose 6-phosphate <=> alpha-D-Glucose 6-phosphate. alpha-D-Glucose 6-phosphate <=> beta-D-Fructose 6-phosphate (R02740, EC 5.3.1.9). Catalysed by glucose-6-phosphate isomerase: D5F53_03955.
2-Deoxy-D-ribose 1-phosphate <=> 2-Deoxy-D-ribose 5-phosphate (R02749, EC 5.4.2.7). Catalysed by phosphopentomutase: deoB.
2-Deoxy-D-ribose 5-phosphate <=> D-Glyceraldehyde 3-phosphate. 2-Deoxy-D-ribose 5-phosphate <=> D-Glyceraldehyde 3-phosphate + Acetaldehyde (R01066, EC 4.1.2.4). Catalysed by deoxyribose-phosphate aldolase: deoC (D5F53_01735).
2-Deoxy-D-ribose 5-phosphate <=> Deoxyribose. 2-Deoxy-D-ribose 5-phosphate + ADP <=> Deoxyribose + ATP (R02750, EC 2.7.1.15). Catalysed by ribokinase: rbsK.
3-Oxoacyl-[acyl-carrier protein] <=> (3R)-3-Hydroxyacyl-[acyl-carrier protein]. (3R)-3-Hydroxyacyl-[acyl-carrier protein] + NADP+ <=> 3-Oxoacyl-[acyl-carrier protein] + NADPH + H+ (R02767, EC 1.1.1.100). Catalysed by 3-oxoacyl-[acyl-carrier protein] reductase: D5F53_02760, D5F53_04960, D5F53_05470, fabG, D5F53_09670, D5F53_11345, D5F53_11785, D5F53_12860, D5F53_16205, D5F53_28310, D5F53_31075.
(3R)-3-Hydroxyacyl-[acyl-carrier protein] <=> trans-2,3-Dehydroacyl-[acyl-carrier protein]. (3R)-3-Hydroxyacyl-[acyl-carrier protein] <=> trans-2,3-Dehydroacyl-[acyl-carrier protein] + H2O (R10208, EC 4.2.1.59). Catalysed by 3-hydroxyacyl-[acyl-carrier-protein] dehydratase: fabZ.
UDP-N-acetylmuramoyl-L-alanine <=> UDP-N-acetylmuramoyl-L-alanyl-D-glutamate. ATP + UDP-N-acetylmuramoyl-L-alanine + D-Glutamate <=> ADP + Orthophosphate + UDP-N-acetylmuramoyl-L-alanyl-D-glutamate (R02783, EC 6.3.2.9). Catalysed by UDP-N-acetylmuramoylalanine--D-glutamate ligase: D5F53_20570.
UDP-N-acetylmuramoyl-L-alanyl-gamma-D-glutamyl-L-lysine <=> UDPMurNAc(oyl-L-Ala-D-gamma-Glu-L-Lys-D-Ala-D-Ala). ATP + UDP-N-acetylmuramoyl-L-alanyl-gamma-D-glutamyl-L-lysine + D-Alanyl-D-alanine <=> ADP + Orthophosphate + UDPMurNAc(oyl-L-Ala-D-gamma-Glu-L-Lys-D-Ala-D-Ala) (R04573, EC 6.3.2.10). Catalysed by UDP-N-acetylmuramoyl-tripeptide--D-alanyl-D-alanine ligase: D5F53_20580.
UDPMurNAc(oyl-L-Ala-D-gamma-Glu-L-Lys-D-Ala-D-Ala) <=> MurAc(oyl-L-Ala-D-gamma-Glu-L-Lys-D-Ala-D-Ala)-diphospho-undecaprenol. UDPMurNAc(oyl-L-Ala-D-gamma-Glu-L-Lys-D-Ala-D-Ala) + di-trans,poly-cis-Undecaprenyl phosphate <=> UMP + MurAc(oyl-L-Ala-D-gamma-Glu-L-Lys-D-Ala-D-Ala)-diphospho-undecaprenol (R05629, EC 2.7.8.13). Catalysed by phospho-N-acetylmuramoyl-pentapeptide-transferase: mraY, D5F53_20575.
MurAc(oyl-L-Ala-D-gamma-Glu-L-Lys-D-Ala-D-Ala)-diphospho-undecaprenol <=> Undecaprenyl-diphospho-N-acetylmuramoyl-(N-acetylglucosamine)-L-alanyl-gamma-D-glutamyl-L-lysyl-D-alanyl-D-alanine. MurAc(oyl-L-Ala-D-gamma-Glu-L-Lys-D-Ala-D-Ala)-diphospho-undecaprenol + UDP-N-acetyl-alpha-D-glucosamine <=> Undecaprenyl-diphospho-N-acetylmuramoyl-(N-acetylglucosamine)-L-alanyl-gamma-D-glutamyl-L-lysyl-D-alanyl-D-alanine + UDP (R05662, EC 2.4.1.227). Catalysed by UDP-N-acetylglucosamine--N-acetylmuramyl-(pentapeptide) pyrophosphoryl-undecaprenol N-acetylglucosamine transferase: murG.
XTP <=> Xanthosine 5'-phosphate. XTP + H2O <=> Xanthosine 5'-phosphate + Diphosphate (R02720, EC 3.6.1.66). Catalysed by XTP/dITP diphosphohydrolase: D5F53_22270.
5-Hydroxyindoleacetaldehyde <=> Serotonin. Serotonin + H2O + Oxygen <=> 5-Hydroxyindoleacetaldehyde + Ammonia + Hydrogen peroxide (R02908, EC 1.4.3.4). Catalysed by monoamine oxidase: D5F53_26085.
Pantetheine <=> Pantetheine 4'-phosphate. ATP + Pantetheine <=> ADP + Pantetheine 4'-phosphate (R02971, EC 2.7.1.33). Catalysed by type III pantothenate kinase: D5F53_29645.
3-Mercaptolactate <=> Mercaptopyruvate. 3-Mercaptolactate + NAD+ <=> Mercaptopyruvate + NADH + H+ (R03104, EC 1.1.1.27). Catalysed by L-lactate dehydrogenase: D5F53_12230.
UDP-N-acetylmuramoyl-L-alanine <=> UDP-N-acetylmuramate. ATP + UDP-N-acetylmuramate + L-Alanine <=> ADP + Orthophosphate + UDP-N-acetylmuramoyl-L-alanine (R03193, EC 6.3.2.8). Catalysed by UDP-N-acetylmuramate--alanine ligase: D5F53_22080.
O-Acetyl-L-homoserine <=> L-Cystathionine. O-Acetyl-L-homoserine + L-Cysteine <=> L-Cystathionine + Acetate (R03217, EC 2.5.1.48). Catalysed by cystathionine gamma-synthase: D5F53_04470.
4-Trimethylammoniobutanal <=> 4-Trimethylammoniobutanoate. 4-Trimethylammoniobutanal + NAD+ + H2O <=> 4-Trimethylammoniobutanoate + NADH + H+ (R03283, EC 1.2.1.3). Catalysed by aldehyde dehydrogenase (NAD+): D5F53_02900.
3-Hydroxyphenylacetate <=> 3,4-Dihydroxyphenylacetate. 3-Hydroxyphenylacetate + Oxygen + NADH + H+ <=> 3,4-Dihydroxyphenylacetate + NAD+ + H2O (R03299, EC 1.14.14.9). Catalysed by 4-hydroxyphenylacetate 3-monooxygenase: D5F53_16310.
2',3'-Cyclic AMP <=> 3'-AMP. 2',3'-Cyclic AMP + H2O <=> 3'-AMP (R03537, EC 3.1.4.16). Catalysed by 2',3'-cyclic-nucleotide 2'-phosphodiesterase / 3'-nucleotidase: D5F53_15210; 2',3'-cyclic-nucleotide 2'-phosphodiesterase: D5F53_09720.
3'-AMP <=> Adenosine. 3'-AMP + H2O <=> Adenosine + Orthophosphate (R01562, EC 3.1.3.6). Catalysed by 2',3'-cyclic-nucleotide 2'-phosphodiesterase / 3'-nucleotidase: D5F53_15210.
2',3'-Cyclic UMP <=> 3'-UMP. 2',3'-Cyclic UMP + H2O <=> 3'-UMP (R03538, EC 3.1.4.16). Catalysed by 2',3'-cyclic-nucleotide 2'-phosphodiesterase / 3'-nucleotidase: D5F53_15210; 2',3'-cyclic-nucleotide 2'-phosphodiesterase: D5F53_09720.
3'-UMP <=> Uridine. 3'-UMP + H2O <=> Uridine + Orthophosphate (R01877, EC 3.1.3.6). Catalysed by 2',3'-cyclic-nucleotide 2'-phosphodiesterase / 3'-nucleotidase: D5F53_15210.
Carbamate <=> Carbamoyl phosphate. ATP + Carbamate <=> ADP + Carbamoyl phosphate (R01395, EC 6.3.5.5). Catalysed by carbamoyl-phosphate synthase large subunit: D5F53_20420; carbamoyl-phosphate synthase small subunit: D5F53_20425.
D-Allose 6-phosphate <=> D-Allulose 6-phosphate (R09030, EC 5.3.1.6). Catalysed by ribose 5-phosphate isomerase B: rpiB.
L-Selenocysteine <=> L-Alanine + Hydrogen selenide. L-Selenocysteine + Reduced acceptor <=> Hydrogen selenide + L-Alanine + Acceptor (R03599, EC 4.4.1.16). Catalysed by cysteine desulfurase / selenocysteine lyase: D5F53_05055.
Hydrogen selenide <=> Selenophosphoric acid. ATP + Hydrogen selenide + H2O <=> AMP + Selenophosphoric acid + Orthophosphate (R03595, EC 2.7.9.3). Catalysed by selenide, water dikinase: selD (D5F53_08845).
Selenophosphoric acid <=> L-Selenocysteinyl-tRNA(Sec). L-Seryl-tRNA(Sec) + Selenophosphoric acid <=> L-Selenocysteinyl-tRNA(Sec) + Orthophosphate (R08219, EC 2.9.1.1). Catalysed by L-seryl-tRNA(Ser) seleniumtransferase: D5F53_00945.
Glutaminyl-tRNA <=> L-Glutamine. ATP + L-Glutamine + tRNA(Gln) <=> AMP + Diphosphate + Glutaminyl-tRNA (R03652, EC 6.1.1.18). Catalysed by glutaminyl-tRNA synthetase: D5F53_16880, D5F53_32070.
Aminoacetone <=> Methylglyoxal. Aminoacetone + H2O + Oxygen <=> Methylglyoxal + Ammonia + Hydrogen peroxide (R02529, EC 1.4.3.4). Catalysed by monoamine oxidase: D5F53_26085.
Phylloquinone <=> Phylloquinol. Phylloquinone + NADH + H+ <=> Phylloquinol + NAD+ (R03816, EC 1.6.5.2). Catalysed by NAD(P)H dehydrogenase (quinone): D5F53_31670.
Glutaminyl-tRNA <=> L-Glutamyl-tRNA(Gln). Glutaminyl-tRNA + L-Glutamate + Orthophosphate + ADP <=> L-Glutamyl-tRNA(Gln) + L-Glutamine + ATP + H2O (R03905, EC 6.3.5.7). Catalysed by aspartyl-tRNA(Asn)/glutamyl-tRNA(Gln) amidotransferase subunit A: gatA (D5F53_02355); aspartyl-tRNA(Asn)/glutamyl-tRNA(Gln) amidotransferase subunit B: gatB (D5F53_02360); aspartyl-tRNA(Asn)/glutamyl-tRNA(Gln) amidotransferase subunit C: gatC (D5F53_02350).
L-Glutamyl-tRNA(Gln) <=> L-Glutamate. ATP + L-Glutamate + tRNA(Gln) <=> AMP + Diphosphate + L-Glutamyl-tRNA(Gln) (R03651, EC 6.1.1.24). Catalysed by nondiscriminating glutamyl-tRNA synthetase: D5F53_01025.
2',3'-Cyclic CMP <=> 3'-CMP. 2',3'-Cyclic CMP + H2O <=> 3'-CMP (R03929, EC 3.1.4.16). Catalysed by 2',3'-cyclic-nucleotide 2'-phosphodiesterase / 3'-nucleotidase: D5F53_15210; 2',3'-cyclic-nucleotide 2'-phosphodiesterase: D5F53_09720.
3'-CMP <=> Cytidine. 3'-CMP + H2O <=> Cytidine + Orthophosphate (R02370, EC 3.1.3.6). Catalysed by 2',3'-cyclic-nucleotide 2'-phosphodiesterase / 3'-nucleotidase: D5F53_15210.
2-Aminoethylphosphonate <=> Phosphonoacetaldehyde. 2-Aminoethylphosphonate + Pyruvate <=> Phosphonoacetaldehyde + L-Alanine (R04152, EC 2.6.1.37). Catalysed by 2-aminoethylphosphonate-pyruvate transaminase: phnW (D5F53_28360).
Globoside <=> alpha-D-Galactosyl-(1->4)-beta-D-galactosyl-(1->4)-beta-D-glucosyl-(1<->1)-ceramide. alpha-D-Galactosyl-(1->4)-beta-D-galactosyl-(1->4)-beta-D-glucosyl-(1<->1)-ceramide + N-Acetyl-D-galactosamine <=> Globoside + H2O (R04184, EC 3.2.1.52). Catalysed by hexosaminidase: D5F53_05820, D5F53_14525, D5F53_20260, D5F53_27835.
alpha-D-Galactosyl-(1->4)-beta-D-galactosyl-(1->4)-beta-D-glucosyl-(1<->1)-ceramide <=> Lactosylceramide. alpha-D-Galactosyl-(1->4)-beta-D-galactosyl-(1->4)-beta-D-glucosyl-(1<->1)-ceramide + H2O <=> D-Galactose + Lactosylceramide (R03618, EC 3.2.1.22). Catalysed by alpha-galactosidase: D5F53_22815; alpha-galactosidase: D5F53_01970, D5F53_08155, D5F53_08160, D5F53_08205.
N-Acetyl-D-galactosaminyl-(N-acetylneuraminyl)-D-galactosyl-D-glucosylceramide <=> GM3. N-Acetyl-D-galactosaminyl-(N-acetylneuraminyl)-D-galactosyl-D-glucosylceramide + H2O <=> GM3 + N-Acetyl-D-galactosamine (R04586, EC 3.2.1.52). Catalysed by hexosaminidase: D5F53_05820, D5F53_14525, D5F53_20260, D5F53_27835.
GM3 <=> Lactosylceramide. Lactosylceramide + N-Acetylneuraminate <=> GM3 + H2O (R03491, EC 3.2.1.18). Catalysed by sialidase-1: D5F53_23930.
5-Hydroxyindoleacetaldehyde <=> 5-Hydroxyindoleacetate. 5-Hydroxyindoleacetaldehyde + NAD+ + H2O <=> 5-Hydroxyindoleacetate + H+ + NADH (R04903, EC 1.2.1.3). Catalysed by aldehyde dehydrogenase (NAD+): D5F53_02900.
5-Hydroxykynurenamine <=> 4,6-Dihydroxyquinoline. 5-Hydroxykynurenamine + H2O + Oxygen <=> 4,6-Dihydroxyquinoline + Ammonia + Hydrogen peroxide + H2O (R04908, EC 1.4.3.4). Catalysed by monoamine oxidase: D5F53_26085.
L-Selenocysteine <=> L-Selenocystathionine. O-Phosphorylhomoserine + L-Selenocysteine <=> L-Selenocystathionine + Orthophosphate (R04944, EC 2.5.1.48). Catalysed by cystathionine gamma-synthase: D5F53_04470.
L-Selenocystathionine <=> Selenohomocysteine. L-Selenocystathionine + H2O <=> Selenohomocysteine + Ammonia + Pyruvate (R04941, EC 4.4.1.13). Catalysed by cysteine-S-conjugate beta-lyase: D5F53_04475; cysteine-S-conjugate beta-lyase: D5F53_22635, D5F53_23745.
Selenohomocysteine <=> L-Selenomethionine. Selenohomocysteine + 5-Methyltetrahydropteroyltri-L-glutamate <=> L-Selenomethionine + Tetrahydropteroyltri-L-glutamate (R09365, EC 2.1.1.13, 2.1.1.14). Catalysed by 5-methyltetrahydrofolate--homocysteine methyltransferase: metH; 5-methyltetrahydropteroyltriglutamate--homocysteine methyltransferase: metE; methionine synthase / methylenetetrahydrofolate reductase (NADH): D5F53_19950.
L-Selenomethionine <=> Selenomethionyl-tRNA(Met). ATP + L-Selenomethionine + tRNA(Met) <=> AMP + Diphosphate + Selenomethionyl-tRNA(Met) (R04773, EC 6.1.1.10). Catalysed by methionyl-tRNA synthetase: D5F53_19270, D5F53_28405.
L-Selenocysteine <=> L-Selenocystathionine. O-Succinyl-L-homoserine + L-Selenocysteine <=> L-Selenocystathionine + Succinate (R04946, EC 2.5.1.48). Catalysed by cystathionine gamma-synthase: D5F53_04470.
GA2 <=> Lactosylceramide. GA2 + H2O <=> Lactosylceramide + N-Acetyl-D-galactosamine (R03492, EC 3.2.1.52). Catalysed by hexosaminidase: D5F53_05820, D5F53_14525, D5F53_20260, D5F53_27835.
2',3'-Cyclic GMP <=> Guanosine 3'-phosphate. 2',3'-Cyclic GMP + H2O <=> Guanosine 3'-phosphate (R05135, EC 3.1.4.16). Catalysed by 2',3'-cyclic-nucleotide 2'-phosphodiesterase / 3'-nucleotidase: D5F53_15210; 2',3'-cyclic-nucleotide 2'-phosphodiesterase: D5F53_09720.
Guanosine 3'-phosphate <=> Guanosine. Guanosine 3'-phosphate + H2O <=> Guanosine + Orthophosphate (R02148, EC 3.1.3.6). Catalysed by 2',3'-cyclic-nucleotide 2'-phosphodiesterase / 3'-nucleotidase: D5F53_15210.
trans-3-Chloroacrylic acid <=> trans-3-Chloroallyl aldehyde. trans-3-Chloroallyl aldehyde + H2O <=> trans-3-Chloroacrylic acid + 2 H+ (R05237, EC 1.2.1.3). Catalysed by aldehyde dehydrogenase (NAD+): D5F53_02900.
trans-3-Chloroallyl aldehyde <=> trans-3-Chloro-2-propene-1-ol. trans-3-Chloro-2-propene-1-ol + NAD+ <=> trans-3-Chloroallyl aldehyde + NADH + H+ (R05233, EC 1.1.1.1). Catalysed by S-(hydroxymethyl)glutathione dehydrogenase / alcohol dehydrogenase: D5F53_06555, D5F53_14590, D5F53_17260; acetaldehyde dehydrogenase / alcohol dehydrogenase: D5F53_19330.
cis-3-Chloroacrylic acid <=> cis-3-Chloroallyl aldehyde. cis-3-Chloroallyl aldehyde + H2O <=> cis-3-Chloroacrylic acid + 2 H+ (R05238, EC 1.2.1.3). Catalysed by aldehyde dehydrogenase (NAD+): D5F53_02900.
cis-3-Chloroallyl aldehyde <=> cis-3-Chloro-2-propene-1-ol. cis-3-Chloro-2-propene-1-ol + NAD+ <=> cis-3-Chloroallyl aldehyde + NADH + H+ (R05234, EC 1.1.1.1). Catalysed by S-(hydroxymethyl)glutathione dehydrogenase / alcohol dehydrogenase: D5F53_06555, D5F53_14590, D5F53_17260; acetaldehyde dehydrogenase / alcohol dehydrogenase: D5F53_19330.
Chloroacetic acid <=> Chloroacetaldehyde. Chloroacetaldehyde + NAD+ + H2O <=> Chloroacetic acid + NADH + H+ (R05286, EC 1.2.1.3). Catalysed by aldehyde dehydrogenase (NAD+): D5F53_02900.
Chloroacetic acid <=> Glycolate. Chloroacetic acid + H2O <=> Glycolate + Hydrochloric acid (R05287, EC 3.8.1.2). Catalysed by 2-haloacid dehalogenase: D5F53_11500.
4-Chlorocatechol <=> 5-Chloro-2-hydroxymuconic semialdehyde. 4-Chlorocatechol + Oxygen <=> 5-Chloro-2-hydroxymuconic semialdehyde (R05406, EC 1.13.11.2). Catalysed by catechol 2,3-dioxygenase: D5F53_04150.
(R)-Lipoate <=> Lipoyl-AMP. ATP + (R)-Lipoate <=> Diphosphate + Lipoyl-AMP (R07770, EC 6.3.1.20). Catalysed by lipoate---protein ligase: D5F53_04045.
1D-chiro-Inositol <=> 1-Keto-D-chiro-inositol. 1D-chiro-Inositol + NAD+ <=> 1-Keto-D-chiro-inositol + NADH + H+ (R09951, EC 1.1.1.369). Catalysed by myo-inositol 2-dehydrogenase / D-chiro-inositol 1-dehydrogenase: D5F53_08775, iolG.
scyllo-Inositol <=> 2,4,6/3,5-Pentahydroxycyclohexanone. scyllo-Inositol + NADP+ <=> 2,4,6/3,5-Pentahydroxycyclohexanone + NADPH + H+ (R09954, EC 1.1.1.-). Catalysed by scyllo-inositol 2-dehydrogenase (NADP+): D5F53_23315.
Linamarin <=> Acetone cyanohydrin. Linamarin + H2O <=> Acetone cyanohydrin + beta-D-Glucose (R10040, EC 3.2.1.21). Catalysed by beta-glucosidase: D5F53_05815, D5F53_05825, D5F53_12420, D5F53_15730, D5F53_20285, bglX, D5F53_27585, D5F53_28090, D5F53_32040.
Propane-1,2-diol <=> Hydroxyacetone. Propane-1,2-diol + NAD+ <=> Hydroxyacetone + NADH + H+ (R10717, EC 1.1.1.6). Catalysed by glycerol dehydrogenase: D5F53_07725.
(S)-2-Aminobutanoate <=> 2-Oxobutanoate. (S)-2-Aminobutanoate + 2-Oxoglutarate <=> 2-Oxobutanoate + L-Glutamate (R10991, EC 2.6.1.42). Catalysed by branched-chain amino acid aminotransferase: ilvE, D5F53_31250.
(S)-2-Aminobutanoate <=> 2-Oxobutanoate. L-Alanine + 2-Oxobutanoate <=> Pyruvate + (S)-2-Aminobutanoate (R10992, EC 2.6.1.44). Catalysed by alanine-glyoxylate transaminase / (R)-3-amino-2-methylpropionate-pyruvate transaminase: D5F53_26405.
(S)-2-Aminobutanoate <=> gamma-L-Glutamyl-L-2-aminobutyrate. ATP + L-Glutamate + (S)-2-Aminobutanoate <=> ADP + Orthophosphate + gamma-L-Glutamyl-L-2-aminobutyrate (R10993, EC 6.3.2.2). Catalysed by glutamate---cysteine ligase: gshB.
(R)-Lipoate <=> Enzyme N6-(lipoyl)lysine. ATP + (R)-Lipoate + [Lipoyl-carrier protein]-L-lysine <=> Protein N6-(lipoyl)lysine + AMP + Diphosphate (R11143, EC 6.3.1.20). Catalysed by lipoate---protein ligase: D5F53_04045.
Acyl-[acyl-carrier protein] <=> Acyl phosphate. Acyl-[acyl-carrier protein] + Orthophosphate <=> Acyl phosphate + Acyl-carrier protein (R12240, EC 2.3.1.274). Catalysed by phosphate acyltransferase: plsX (D5F53_09025).
(R)-Lipoate <=> Lipoylprotein. ATP + (R)-Lipoate + Glycine cleavage system H <=> Lipoylprotein + AMP + Diphosphate (R12433, EC 6.3.1.20). Catalysed by lipoate---protein ligase: D5F53_04045.
Dihydrolipoate <=> Dihydrolipoyl-AMP. ATP + Dihydrolipoate <=> Dihydrolipoyl-AMP + Diphosphate (R12434). Catalysed by lipoate---protein ligase: D5F53_04045.
Daidzin <=> Daidzein. Daidzin + H2O <=> Daidzein + beta-D-Glucose (R13051, EC 3.2.1.21). Catalysed by beta-glucosidase: D5F53_05815, D5F53_05825, D5F53_12420, D5F53_15730, D5F53_20285, bglX, D5F53_27585, D5F53_28090, D5F53_32040.
Acyl-[acyl-carrier protein] + Malonyl-[acyl-carrier protein] <=> 3-Oxoacyl-[acyl-carrier protein] + CO2 + Acyl-carrier protein (R02768, EC 2.3.1.179). Catalysed by 3-oxoacyl-[acyl-carrier-protein] synthase II: fabF.

Other genes on the map:
atpB (D5F53_00290): ATP synthase F0 subunit A [K02108]
atpF (D5F53_00300): ATP synthase F0 subunit B [K02109]
D5F53_00295: F0F1 ATP synthase subunit C [K02110]
D5F53_00310: F0F1 ATP synthase subunit alpha [K02111; EC 7.1.2.2, 7.2.2.1]
atpD (D5F53_00320): F0F1 ATP synthase subunit beta [K02112; EC 7.1.2.2, 7.2.2.1]
D5F53_11310: hypothetical protein [K02112; EC 7.1.2.2, 7.2.2.1]
D5F53_00305: F0F1 ATP synthase subunit delta [K02113]
D5F53_00325: F0F1 ATP synthase subunit epsilon [K02114]
D5F53_00315: F0F1 ATP synthase subunit gamma [K02115]
ctaD (D5F53_25920): cytochrome c oxidase subunit I [K02274; EC 7.1.1.9]
D5F53_04360: cytochrome C oxidase subunit II [K02275; EC 7.1.1.9]
coxB (D5F53_25925): cytochrome c oxidase subunit II [K02275; EC 7.1.1.9]
D5F53_25915: cytochrome (ubi)quinol oxidase subunit III [K02276; EC 7.1.1.9]
D5F53_25910: cytochrome C oxidase subunit IV [K02277; EC 7.1.1.9]
D5F53_10700: L-fucose mutarotase [K02431; EC 5.1.3.29]
nagB (D5F53_22385): glucosamine-6-phosphate deaminase [K02564; EC 3.5.99.6]
D5F53_23500: glucosamine-6-phosphate deaminase [K02564; EC 3.5.99.6]
D5F53_26705: glucosamine-6-phosphate deaminase [K02564; EC 3.5.99.6]
D5F53_20070: carboxypeptidase [K03693]
D5F53_02810: NAD(P)/FAD-dependent oxidoreductase [K03885; EC 1.6.5.9]
D5F53_12025: pyridine nucleotide-disulfide oxidoreductase [K03885; EC 1.6.5.9]
D5F53_25160: NAD(P)/FAD-dependent oxidoreductase [K03885; EC 1.6.5.9]
D5F53_27525: 6-phosphogluconate dehydrogenase [K03885; EC 1.6.5.9]
D5F53_18540: ubiquinol-cytochrome c reductase iron-sulfur subunit [K03886; EC 7.1.1.8]
D5F53_18535: cytochrome b6 [K03887; EC 7.1.1.8]
D5F53_18530: menaquinol-cytochrome C reductase [K03888; EC 7.1.1.8]
D5F53_18855: D-alanyl-D-alanine carboxypeptidase [K07258; EC 3.4.16.4]
D5F53_18945: D-alanyl-D-alanine carboxypeptidase [K07258; EC 3.4.16.4]
D5F53_29555: D-alanyl-D-alanine carboxypeptidase [K07258; EC 3.4.16.4]
D5F53_30120: D-alanyl-D-alanine carboxypeptidase [K07258; EC 3.4.16.4]
D5F53_32965: D-alanyl-D-alanine carboxypeptidase [K07258; EC 3.4.16.4]
D5F53_16305: D-alanyl-D-alanine carboxypeptidase family protein [K07260; EC 3.4.17.14]
D5F53_17115: D-Ala-D-Ala carboxypeptidase VanY [K07260; EC 3.4.17.14]
D5F53_26000: D-alanyl-D-alanine carboxypeptidase family protein [K07260; EC 3.4.17.14]
D5F53_20590: stage V sporulation protein D [K08384]
D5F53_20595: PASTA domain-containing protein [K08724]
D5F53_17875: PBP1A family penicillin-binding protein [K12555; EC 2.4.99.28, 3.4.16.4]
D5F53_29430: PBP1A family penicillin-binding protein [K21464; EC 2.4.99.28, 3.4.16.4]

Modules complete in this genome:
Lysine biosynthesis, DAP dehydrogenase pathway, aspartate => lysine (M00526)
Lysine biosynthesis, DAP aminotransferase pathway, aspartate => lysine (M00527)
Valine/isoleucine biosynthesis, pyruvate => valine / 2-oxobutanoate => isoleucine (M00019)
Serine biosynthesis, glycerate-3P => serine (M00020)
Cysteine biosynthesis, serine => cysteine (M00021)
Shikimate pathway, phosphoenolpyruvate + erythrose-4P => chorismate (M00022)
Riboflavin biosynthesis, plants and bacteria, GTP => riboflavin/FMN/FAD (M00125)
C10-C20 isoprenoid biosynthesis, bacteria (M00364)
Histidine biosynthesis, PRPP => histidine (M00026)
Ornithine biosynthesis, glutamate => ornithine (M00028)
De novo purine biosynthesis, PRPP + glutamine => IMP (M00048)
Adenine ribonucleotide biosynthesis, IMP => ADP,ATP (M00049)
Guanine ribonucleotide biosynthesis, IMP => GDP,GTP (M00050)
Pyrimidine ribonucleotide biosynthesis, UMP => UDP/UTP,CDP/CTP (M00052)
Ectoine biosynthesis, aspartate => ectoine (M00033)
Deoxyribonucleotide biosynthesis, ADP/GDP/CDP/UDP => dATP/dGTP/dCTP/dUTP (M00053)
Methionine salvage pathway (M00034)
beta-Oxidation, acyl-CoA synthesis (M00086)
Polyamine biosynthesis, arginine => agmatine => putrescine => spermidine (M00133)
GABA biosynthesis, eukaryotes, putrescine => GABA (M00135)
Formaldehyde assimilation, ribulose monophosphate pathway (M00345)
Citrate cycle, first carbon oxidation, oxaloacetate => 2-oxoglutarate (M00010)
Citrate cycle, second carbon oxidation, 2-oxoglutarate => oxaloacetate (M00011)
Glycolysis, core module involving three-carbon compounds (M00002)
PRPP biosynthesis, ribose-5P => PRPP (M00005)
Pentose phosphate pathway, oxidative phase, glucose-6P => ribulose-5P (M00006)
Glycolysis (Embden-Meyerhof pathway), glucose => pyruvate (M00001)
NAD biosynthesis, aspartate => quinolinate => NAD (M00115)
Pantothenate biosynthesis, valine/L-aspartate => pantothenate (M00119)
Citrate cycle (TCA cycle, Krebs cycle) (M00009)
Proline biosynthesis, glutamate => proline (M00015)
Methionine biosynthesis, aspartate => homoserine => methionine (M00017)
Threonine biosynthesis, aspartate => homoserine => threonine (M00018)
Coenzyme A biosynthesis, pantothenate => CoA (M00120)
Cobalamin biosynthesis, cobyrinate a,c-diamide => cobalamin (M00122)
C5 isoprenoid biosynthesis, non-mevalonate pathway (M00096)
Cytochrome bc1 complex respiratory unit (M00151)
Cytochrome c oxidase, prokaryotes (M00155)
UDP-Glc biosynthesis, Glc => UDP-Glc (M00549)
Glycine cleavage system (M00621)
Galactose degradation, Leloir pathway, galactose => alpha-D-glucose-1P (M00632)
Cytochrome aa3-600 menaquinol oxidase (M00416)
Assimilatory nitrate reduction, nitrate => ammonia (M00531)
UDP-Gal biosynthesis, Gal => UDP-Gal (M00554)
Isoleucine biosynthesis, threonine => 2-oxobutanoate => isoleucine (M00570)
Galacturonate degradation, bacteria, galacturonate => pyruvate + glyceraldehyde-3P (M00631)
F-type ATPase, prokaryotes and chloroplasts (M00157)
Phosphate acetyltransferase-acetate kinase pathway, acetyl-CoA => acetate (M00579)
Pentose phosphate pathway, archaea, fructose-6P => ribose-5P (M00580)
Leucine biosynthesis, 2-oxoisovalerate => 2-oxoisocaproate (M00432)
Fatty acid biosynthesis, initiation (M00082)
Fatty acid biosynthesis, elongation (M00083)
CAM (Crassulacean acid metabolism), dark (M00168)
Pyruvate oxidation, pyruvate => acetyl-CoA (M00307)
Phosphatidylethanolamine (PE) biosynthesis, PA => PS => PE (M00093)
Arginine biosynthesis, ornithine => arginine (M00844)
dTDP-L-Rha biosynthesis, Glc-1P => dTDP-L-Rha (M00793)
Glycogen biosynthesis, glucose-1P => glycogen/starch (M00854)
Lipoic acid biosynthesis, plants and bacteria, octanoyl-ACP => dihydrolipoyl-E2/H (M00881)
Molybdenum cofactor biosynthesis, GTP => molybdenum cofactor (M00880)
Pyrimidine deoxyribonucleotide biosynthesis, UDP => dTTP (M00938)
Staphylopine biosynthesis, L-histidine => staphylopine (M00949)
Proline degradation, proline => glutamate (M00970)
Proline metabolism (M00972)
Heme biosynthesis, bacteria, glutamyl-tRNA => coproporphyrin III => heme (M00926)
UDP-GlcNAc biosynthesis, prokaryotes, Fru-6P => UDP-GlcNAc (M00909)
Pyridoxal phosphate biosynthesis, R5P + glyceraldehyde-3P + glutamine => pyridoxal-P (M00916)
Thiamine salvage pathway, HMP/HET => TMP (M00899)
UDP-MurNAc biosynthesis, Fru-6P => UDP-MurNAc (M00995)
PreQ1 biosynthesis, GTP => 7-Aminomethyl-7-deazaguanine (M00988)

Related pathways:
Glycolysis / Gluconeogenesis; Citrate cycle (TCA cycle); Pentose phosphate pathway; Pentose and glucuronate interconversions; Fructose and mannose metabolism; Galactose metabolism; Ascorbate and aldarate metabolism; Fatty acid biosynthesis; Fatty acid degradation; Steroid biosynthesis; Ubiquinone and other terpenoid-quinone biosynthesis; Oxidative phosphorylation; Arginine biosynthesis; Purine metabolism; Pyrimidine metabolism; Alanine, aspartate and glutamate metabolism; Glycine, serine and threonine metabolism; Monobactam biosynthesis; Cysteine and methionine metabolism; Valine, leucine and isoleucine degradation; Valine, leucine and isoleucine biosynthesis; Lysine biosynthesis; Lysine degradation; Penicillin and cephalosporin biosynthesis; Arginine and proline metabolism; Carbapenem biosynthesis; Histidine metabolism; Tyrosine metabolism; Phenylalanine metabolism; Chlorocyclohexane and chlorobenzene degradation; Benzoate degradation; Tryptophan metabolism; Phenylalanine, tyrosine and tryptophan biosynthesis; Novobiocin biosynthesis; beta-Alanine metabolism; Taurine and hypotaurine metabolism; Phosphonate and phosphinate metabolism; Selenocompound metabolism; Cyanoamino acid metabolism; D-Amino acid metabolism; Glutathione metabolism; Starch and sucrose metabolism; Other glycan degradation; Amino sugar and nucleotide sugar metabolism; Streptomycin biosynthesis; Polyketide sugar unit biosynthesis; Acarbose and validamycin biosynthesis; O-Antigen nucleotide sugar biosynthesis; O-Antigen repeat unit biosynthesis; Exopolysaccharide biosynthesis; Peptidoglycan biosynthesis; Teichoic acid biosynthesis; Glycerolipid metabolism; Inositol phosphate metabolism; Glycerophospholipid metabolism; Ether lipid metabolism; alpha-Linolenic acid metabolism; Sphingolipid metabolism; Pyruvate metabolism; Dioxin degradation; Xylene degradation; Chloroalkane and chloroalkene degradation; Naphthalene degradation; Aminobenzoate degradation; Glyoxylate and dicarboxylate metabolism; Propanoate metabolism; Styrene degradation; Butanoate metabolism; C5-Branched dibasic acid metabolism; One carbon pool by folate; Methane metabolism; Carbon fixation by Calvin cycle; Other carbon fixation pathways; Thiamine metabolism; Riboflavin metabolism; Vitamin B6 metabolism; Nicotinate and nicotinamide metabolism; Pantothenate and CoA biosynthesis; Biotin metabolism; Lipoic acid metabolism; Folate biosynthesis; Porphyrin metabolism; Terpenoid backbone biosynthesis; Pinene, camphor and geraniol degradation; Sesquiterpenoid and triterpenoid biosynthesis; Nitrogen metabolism; Sulfur metabolism; Degradation of flavonoids; Biosynthesis of various plant secondary metabolites; Biosynthesis of siderophore group nonribosomal peptides; Biosynthesis of enediyne antibiotics
